NGO_557 (aimeepotter/Gc_GENRE_2022): Alternate Carbon Metabolism
Organism: an organism or community that the file does not name
20 reactions and 18 genes.
The model file names no subsystems; reactions are grouped by the subsystem or pathway that their identifiers have in BiGG, VMH, KEGG or MetaCyc, so a group may be only a fragment of its pathway.

1. Arabinose-5-phosphate isomerase, EC 5.3.1.13
   D-Ribulose-5-phosphate <-> D-Arabinose-5-phosphate  (cytosol)
   Genes: NGO1609

2. 2-dehydro-3-deoxy-6-phosphogalactonate aldolase, EC 4.1.2.21, 4.1.2.55
   2-Dehydro-3-deoxy-D-galactonate-6-phosphate <-> Glyceraldehyde-3-phosphate + Pyruvate  (cytosol)
   Genes: NGO0713

3. Methylisocitrate lyase, EC 4.1.3.30
   methylisocitrate <-> Pyruvate + Succinate  (cytosol)
   Genes: NGO1526

4. D-fructose 6-phosphate phosphatase
   D-Fructose-6-phosphate + H2O -> D-Fructose + Phosphate  (cytosol)
   Genes: NGO1312

5. Gamma glutamyl putrescine oxidase
   gamma-glutamyl-putrescine + H2O + O2 -> gamma-glutamyl-gamma-butyraldehyde + Hydrogen-peroxide + Ammonium  (cytosol)
   Genes: NGO0197

6. Gamma-glutamyl-gamma aminobutyric acid dehydrogenase, EC 1.2.1.-
   gamma-glutamyl-gamma-butyraldehyde + H2O + Nicotinamide-adenine-dinucleotide-phosphate <-> gamma-glutamyl-gamma-aminobutyric-acid + 2 H + Nicotinamide-adenine-dinucleotide-phosphate--reduced  (cytosol)
   Genes: NGO0665

7. Glycerol-3-phosphate dehydrogenase (NADP), EC 1.1.1.94
   Glycerol-3-phosphate + Nicotinamide-adenine-dinucleotide-phosphate <-> Dihydroxyacetone-phosphate + H + Nicotinamide-adenine-dinucleotide-phosphate--reduced  (cytosol)
   Genes: NGO2021

8. Hydroxypyruvate reductase (NADPH), EC 1.1.1, 1.1.1.79, 1.1.1.81
   H + Hydroxypyruvate + Nicotinamide-adenine-dinucleotide-phosphate--reduced -> R-Glycerate + Nicotinamide-adenine-dinucleotide-phosphate  (cytosol)
   Genes: NGO2043

9. Aldehyde dehydrogenase (propanal, NADP)
   H2O + Nicotinamide-adenine-dinucleotide-phosphate + Propanal -> 2 H + Nicotinamide-adenine-dinucleotide-phosphate--reduced + Propionate-n-C30  (cytosol)
   Genes: NGO1442

10. Propionate kinase, EC 2.7.2.15
   ADP + Propanoyl-phosphate <-> ATP + Propionate-n-C30  (cytosol)
   Genes: NGO1521 or NGO0977

11. Gluconokinase, EC 2.7.1.12
   ATP + D-Gluconate -> 6-Phospho-D-gluconate + ADP + H  (cytosol)
   Genes: NGO2076

12. 2-methylcitrate synthase, EC 2.3.3.5
   H2O + Oxaloacetate + Propanoyl-CoA -> 2-Methylcitrate + Coenzyme-A + H  (cytosol)
   Genes: NGO1525

13. Phosphate acetyltransferase, EC 2.3.1.222, 2.3.1.8
   Phosphate + Propanoyl-CoA <-> Coenzyme-A + Propanoyl-phosphate  (cytosol)
   Genes: NGO0214

14. Phosphoglycolate phosphatase, EC 3.1.3.18
   2-Phosphoglycolate + H2O -> Glycolate + Phosphate  (cytosol)
   Genes: NGO0073 or NGO1052

15. Ribose 5-phosphate phosphatase
   H2O + alpha-D-Ribose-5-phosphate -> Phosphate + D-Ribose  (cytosol)
   Genes: NGO1312

16. UDPglucose 4-epimerase, EC 5.1.3.2
   UDPglucose <-> UDPgalactose  (cytosol)
   Genes: NGO1896

17. Alcohol dehydrogenase (glycerol), EC 1.1.1.21, 1.1.1.72
   D-Glyceraldehyde + H + Nicotinamide-adenine-dinucleotide--reduced <-> Glycerol + Nicotinamide-adenine-dinucleotide  (cytosol)
   Genes: NGO1442

18. Aldehyde dehydrogenase (acetaldehyde, NAD), EC 1.2.1.3, 1.2.1.5
   Acetaldehyde + H2O + Nicotinamide-adenine-dinucleotide <-> Acetate + 2 H + Nicotinamide-adenine-dinucleotide--reduced  (cytosol)
   Genes: NGO0665

19. Hydroxypyruvate reductase (NADH), EC 1.1.1.26, 1.1.1.29, 1.1.1.81
   H + Hydroxypyruvate + Nicotinamide-adenine-dinucleotide--reduced -> R-Glycerate + Nicotinamide-adenine-dinucleotide  (cytosol)
   Genes: NGO2043

20. Lactaldehyde dehydrogenase, EC 1.2.1.22
   H2O + L-Lactaldehyde + Nicotinamide-adenine-dinucleotide -> 2 H + L-Lactate + Nicotinamide-adenine-dinucleotide--reduced  (cytosol)
   Genes: NGO2114